One subsystem of 796 (emmaatlls/git_repository_emma), a genome-scale metabolic model of an organism or community that the file does not name: 6 reactions and 1 gene.
The model file names no subsystems; reactions are grouped by the subsystem or pathway that their identifiers have in BiGG, VMH, KEGG or MetaCyc, so a group may be only a fragment of its pathway.

reaction | equation | compartment | EC | gene rule | PMID
NADH hydratase | H2O + NADH -> (R)-NADHX | cytosol | - | none (spontaneous) | -
NADHX epimerase | Adenosine 5'-(3-{5-[(2S)-5-carbamoyl-2-hydroxy-3,4-dihydropyridin-1-yl]-5-deoxy-?-D-ribofuranosyl} dihydrogen diphosphate) <-> (R)-NADHX | cytosol | - | CPMLCC_01381 | -
NADHX dehydratase | ADP + Adenosine 5'-(3-{5-[(2S)-5-carbamoyl-2-hydroxy-3,4-dihydropyridin-1-yl]-5-deoxy-?-D-ribofuranosyl} dihydrogen diphosphate) -> AMP + H+ + NADH + Phosphate | cytosol | - | CPMLCC_01381 | -
NADPH hydratase | H2O + NADPH -> (R)-NADPHX | cytosol | - | none (spontaneous) | -
NADPHX epimerase | (R)-NADPHX <-> (S)-NADPHX | cytosol | - | CPMLCC_01381 | -
NADPHX dehydratase | ADP + (S)-NADPHX -> AMP + H+ + NADPH + Phosphate | cytosol | - | CPMLCC_01381 | -

Subsystem: Metabolite Repair